HOT1A3_carveme_annotations_nogap_model_SEED_model (wosnat/HOT1A3-model): D-Alanine metabolism
Organism: an organism or community that the file does not name
3 reactions and 6 genes.
The model file names no subsystems; reactions are grouped by the subsystem or pathway that their identifiers have in BiGG, VMH, KEGG or MetaCyc, so a group may be only a fragment of its pathway.

1. alanine racemase (rxn00283_c0), EC 5.1.1.1
   L-Alanine ⇌ D-Alanine  (cytosol_0)
   Genes: ACZ81_RS02425 or ACZ81_RS14945

2. D-Alanine:2-oxoglutarate aminotransferase (rxn00849_c0), EC 2.6.1.21
   2-Oxoglutarate + D-Alanine ⇌ Pyruvate + D-Glutamate  (cytosol_0)
   Genes: ACZ81_RS18205 or ACZ81_RS11185

3. D-AlanineD-Alanine ligase (ADP-forming) (rxn00851_c0), EC 6.3.2.4
   ATP + 2 D-Alanine → ADP + Phosphate + H+ + Ala-Ala  (cytosol_0)
   Genes: ACZ81_RS14750 or ACZ81_RS14755